One subsystem of 153 (SBRG/bigg_models), a genome-scale metabolic model of an organism or community that the file does not name: 8 reactions and 4 genes.

- UDPglucose + R1 glucosyl inner core oligosaccharide lipid A with laurate => UDP + H+ + R1 glucosyl glucosyl inner core oligosaccharide lipid A with laurate in the cytosol. Glucosyltransferase I LPS R1 core synthesis, encoded by ETEC_3866.
- UDPgalactose + R1 glucosyl glucosyl glucosyl inner core oligosaccharide lipid A with laurate => UDP + R1 galactosyl glucosyl glucosyl glucosyl inner core oligosaccharide lipid A with laurate + H+ in the cytosol. Galactosyltransferase I  LPS R1 core synthesis, encoded by ETEC_3869.
- R1 galactosyl glucosyl glucosyl glucosyl inner core oligosaccharide lipid A with laurate + UDPgalactose => core oligosaccharide lipid A with laurate + UDP + H+ in the cytosol. Galactosyltransferase II  LPS R1 core synthesis, encoded by ETEC_3867.
- heptosyl phospho heptosyl heptosyl kdo2 lipidA with laurate + ATP => H+ + ADP + R1 inner core oligosaccharide lipid A E coli with laurate in the cytosol. LPS heptose kinase II  LPS core synthesis, encoded by ETEC_3868.
- heptosyl phospho heptosyl heptosyl kdo2 lipidA + ATP => H+ + R1 inner core oligosaccharide lipid A E coli + ADP in the cytosol. LPS heptose kinase II  LPS core synthesis, encoded by ETEC_3868.
- UDPglucose + R1 glucosyl inner core oligosaccharide lipid A => UDP + R1 glucosyl glucosyl inner core oligosaccharide lipid A + H+ in the cytosol. Glucosyltransferase I LPS R1 core synthesis, encoded by ETEC_3866.
- R1 glucosyl glucosyl glucosyl inner core oligosaccharide lipid A + UDPgalactose => R1 galactosyl glucosyl glucosyl glucosyl inner core oligosaccharide lipid A + H+ + UDP in the cytosol. Galactosyltransferase I  LPS R1 core synthesis, encoded by ETEC_3869.
- UDPgalactose + R1 galactosyl glucosyl glucosyl glucosyl inner core oligosaccharide lipid A => H+ + core oligosaccharide lipid A + UDP in the cytosol. Galactosyltransferase II  LPS R1 core synthesis, encoded by ETEC_3867.

Subsystem: Lipopolysaccharide Biosynthesis   Recycling